One subsystem of metannogen (qiqiguana/candor), a genome-scale metabolic model of an organism or community that the file does not name: 13 reactions.
The model file names no subsystems; reactions are grouped by the subsystem or pathway that their identifiers have in BiGG, VMH, KEGG or MetaCyc, so a group may be only a fragment of its pathway.

1. 1 Phosphatidyl D myo inositol inositolphosphohydrolase
   1 Phosphatidyl D myo inositol + H2O <-> Inositol 1 phosphate + 1,2 Diacyl sn glycerol  (lysosome)

2. Phosphatidylinositol 3,4,5 trisphosphate 3 phosphohydrolase
   H2O + Phosphatidylinositol 3,4,5 trisphosphate <-> 1 Phosphatidyl D myo inositol 4,5 bisphosphate + Orthophosphate  (microsome)

3. Phosphatidyl myo inositol 4,5 bisphosphate 4 phosphohydrolase
   1 Phosphatidyl D myo inositol 4,5 bisphosphate + H2O -> 1 Phosphatidyl 1D myo inositol 4 phosphate + Orthophosphate  (microsome)

4. 1 Phosphatidyl 1D myo inositol 4,5 bisphosphate inositoltrisphosphohydrolase
   1 Phosphatidyl D myo inositol 4,5 bisphosphate + H2O <-> D myo Inositol 1,4,5 trisphosphate + 1,2 Diacyl sn glycerol  (microsome)

5. 1D myo Inositol 1 phosphate phosphohydrolase
   Inositol 1 phosphate + H2O -> myo_Inositol + Orthophosphate  (cytosol)

6. CDP diacylglycerol:myo inositol 3 phosphatidyltransferase
   CDP_diacylglycerol + myo_Inositol <-> CMP + 1 Phosphatidyl D myo inositol  (cytosol)

7. 1 Phosphatidyl D myo inositol inositolphosphohydrolase
   1 Phosphatidyl D myo inositol + H2O <-> Inositol 1 phosphate + 1,2 Diacyl sn glycerol  (cytosol)

8. 1 Phosphatidyl 1D myo inositol 4,5 bisphosphate inositoltrisphosphohydrolase
   1 Phosphatidyl D myo inositol 4,5 bisphosphate + H2O <-> D myo Inositol 1,4,5 trisphosphate + 1,2 Diacyl sn glycerol  (cytosol)

9. ATP:1 phosphatidyl 1D myo inositol 3 phosphotransferase
   ATP + 1 Phosphatidyl D myo inositol -> ADP + 1 Phosphatidyl 1D myo inositol 3 phosphate  (cytosol)

10. 1 Phosphatidyl 1D myo inositol 3 phosphate 3 phosphohydrolase
   1 Phosphatidyl 1D myo inositol 3 phosphate + H2O -> 1 Phosphatidyl D myo inositol + Orthophosphate  (cytosol)

11. Phosphatidyl myo inositol 4,5 bisphosphate 4 phosphohydrolase
   1 Phosphatidyl D myo inositol 4,5 bisphosphate + H2O -> 1 Phosphatidyl 1D myo inositol 4 phosphate + Orthophosphate  (cytosol)

12. ATP:1 phosphatidyl 1D myo inositol 4 phosphate 5 phosphotransferase
   ATP + 1 Phosphatidyl 1D myo inositol 4 phosphate -> ADP + 1 Phosphatidyl D myo inositol 4,5 bisphosphate  (cytosol)

13. ATP:1 phosphatidyl 1D myo inositol 4,5 bisphosphate 3 phosphotransferase
   ATP + 1 Phosphatidyl D myo inositol 4,5 bisphosphate <-> ADP + Phosphatidylinositol 3,4,5 trisphosphate  (cytosol)

Subsystem: Inositol phosphate metabolism